230_or_mb1_mdr_rdr_dp_mb2_lib_bz_fix (JorgeAEP/JorgeEspejel_MasterThesis): Reactions with no subsystem
Organism: an organism or community that the file does not name
23 reactions and 14 genes.

1. Aconitase I (ACONTa_1)
   Citrate ⇌ Cis-Aconitate + H2O  (cytosol)
   Genes: OLAFBI_04091

2. Aconitase II (ACONTb_1)
   Cis-Aconitate + H2O ⇌ Isocitrate  (cytosol)
   Genes: OLAFBI_04091

3. Phosphoadenylyl selenate reductase  thioredoxin (ADSELR)
   3'-Phosphoadenylylselenate + Reduced thioredoxin → 2 H+ + Adenosine 3',5'-bisphosphate + Selenite + Oxidized thioredoxin  (cytosol)
   Genes: OLAFBI_00207 or OLAFBI_03384 or OLAFBI_03683

4. Anthranilate synthase (NH3) (ANSN)
   Chorismate + Ammonia → Anthranilate + H2O + Pyruvate  (cytosol)
   Genes: OLAFBI_01877

5. Pyruvate acetaldehydetransferase (decarboxylating) (ACLSa_1)
   2 H+ + Pyruvate + Thiamine diphosphate → 2-(alpha-Hydroxyethyl)thiamine diphosphate + CO2  (cytosol)
   Genes: OLAFBI_00616

6. 2-aceto-2-hydroxybutanoate synthase (ACHBS2)
   2-(alpha-Hydroxyethyl)thiamine diphosphate + 2-Oxobutanoate → (S)-2-Aceto-2-hydroxybutanoate + H+ + Thiamine diphosphate  (cytosol)
   Genes: OLAFBI_00616

7. Biomass reaction (Growth)
   0.000223 10-Formyltetrahydrofolate [cytosol] + 0.513689 L-Alanine [cytosol] + 0.000223 S-Adenosyl-L-methionine [cytosol] + 0.295792 L-Arginine [cytosol] + 0.241055 L-Asparagine [cytosol] + 0.241055 L-Aspartate [cytosol] + 54.1248 ATP [cytosol] + 0.005205 Calcium [cytosol] + 0.005205 Chloride [cytosol] + 0.000576 CoA [cytosol] + 0.0001 Co2+ [cytosol] + 0.133508 CTP [cytosol] + 0.000709 Copper [cytosol] + 0.09158 L-Cysteine [cytosol] + 0.026166 DATP [cytosol] + 0.027017 DCTP [cytosol] + 0.027017 DGTP [cytosol] + 0.026166 DTTP [cytosol] + 0.000223 FAD [cytosol] + 0.006715 Fe2+ [cytosol] + 0.007808 Iron (Fe3+) [cytosol] + 0.26316 L-Glutamine [cytosol] + 0.26316 L-Glutamate [cytosol] + 0.612638 Glycine [cytosol] + 0.215096 GTP [cytosol] + 48.6015 H2O [cytosol] + 0.094738 L-Histidine [cytosol] + 0.290529 L-Isoleucine [cytosol] + 0.195193 Potassium [cytosol] + 0.019456 KDO(2)-lipid IV(A) [periplasm] + 0.450531 L-Leucine [cytosol] + 0.343161 L-Lysine [cytosol] + 0.153686 L-Methionine [cytosol] + 0.008675 Magnesium [cytosol] + 0.000223 5,10-Methylenetetrahydrofolate [cytosol] + 0.000691 Manganese [cytosol] + 0.0001 Menaquinol 8 [cytosol] + 0.013894 Two disacharide linked murein units, pentapeptide crosslinked tetrapeptide (A2pm->D-ala) (middle of chain) [periplasm] + 0.001831 NAD+ [cytosol] + 0.000447 NADP+ [cytosol] + 0.017868 Phosphatidylethanolamine (dihexadecanoyl, n-C16:0) [cytosol] + 0.045946 Phosphatidylethanolamine (dihexadecanoyl, n-C16:0) [periplasm] + 0.054154 Phosphatidylethanolamine (dihexadec-9enoyl, n-C16:1) [cytosol] + 0.02106 Phosphatidylethanolamine (dihexadec-9enoyl, n-C16:1) [periplasm] + 0.185265 L-Phenylalanine [cytosol] + 0.000223 Protoheme [cytosol] + 0.221055 L-Proline [cytosol] + 0.000223 Pyridoxal 5'-phosphate [cytosol] + 0.000223 Riboflavin [cytosol] + 0.215792 L-Serine [cytosol] + 0.000223 Siroheme [cytosol] + 0.004338 Sulfate [cytosol] + 0.000223 5,6,7,8-Tetrahydrofolate [cytosol] + 0.000223 Thiamine diphosphate [cytosol] + 0.253687 L-Threonine [cytosol] + 0.056843 L-Tryptophan [cytosol] + 0.137896 L-Tyrosine [cytosol] + 0.144104 UTP [cytosol] + 0.423162 L-Valine [cytosol] + 0.000341 Zinc [cytosol] → 53.95 ADP [cytosol] + 53.95 H+ [cytosol] + 53.9457 Phosphate [cytosol] + 0.773903 Diphosphate [cytosol]

8. Acetolactate synthase (ACLSb_1)
   2-(alpha-Hydroxyethyl)thiamine diphosphate + Pyruvate → (S)-2-Acetolactate + H+ + Thiamine diphosphate  (cytosol)
   Genes: OLAFBI_00616

9. CTP synthase (NH3) (CTPS1_2)
   ATP + Ammonia + UTP → ADP + CTP + H+ + Phosphate  (cytosol)
   Genes: OLAFBI_04547

10. Dihydromonapterin reductase (DHMPTRx)
   Dihydromonapterin + H+ + NADH → NAD+ + Tetrahydromonapterin  (cytosol)
   Genes: OLAFBI_00420

11. Glutamine synthetase (GLNS_1)
   ATP + L-Glutamate + Ammonia → ADP + L-Glutamine + Phosphate  (cytosol)
   Genes: OLAFBI_04502

12. Glycine oxidase (GOX)
   Glycine + H2O + O2 → Glyoxylate + Hydrogen peroxide + H+ + Ammonia  (cytosol)
   Genes: OLAFBI_02722

13. Glutaredoxin reductase (GRXR), EC 1.8.4.2
   Glutaredoxin (oxidized) + 2 Reduced glutathione → Glutaredoxin (reduced) + Oxidized glutathione  (cytosol)
   MetaNetX MNXR100431

14. Carboxylic acid dissociation (H2CO3D2)
   H+ + Bicarbonate ⇌ Carbonic acid  (cytosol)
   Genes: none (spontaneous)
   MetaNetX MNXR138494

15. 2--hydroxyphenylacetate hydroxylase (HPHACA)
   2-Hydroxyphenylacetate + H+ + NADH + O2 → H2O + Homogentisate + NAD+  (cytosol)

16. 2C-methyl-D-erythritol 2,4 cyclodiphosphate dehydratase (FRDX) (MECDPDH3_syn)
   2-C-methyl-D-erythritol 2,4-cyclodiphosphate + Reduced ferredoxin + H+ ⇌ Oxidized ferredoxin + 1-hydroxy-2-methyl-2-(E)-butenyl 4-diphosphate + H2O  (cytosol)

17. Naphthoate synthase a (NPHSa)
   H+ + O-Succinylbenzoyl-CoA → 1,4-Dihydroxy-2-naphthoyl-CoA + H2O  (cytosol)
   Genes: OLAFBI_00698

18. Naphthoate synthase b (NPHSb)
   1,4-Dihydroxy-2-naphthoyl-CoA + H2O → CoA + 1,4-Dihydroxy-2-naphthoate + H+  (cytosol)

19. Pyrodoxine-5-phosphate synthase a (PDX5PSa)
   NAD+ + O-Phospho-4-hydroxy-L-threonine → 2-Amino-3-oxo-4-phosphonooxybutyrate + H+ + NADH  (cytosol)
   Genes: OLAFBI_02737

20. Pyrodoxine-5-phosphate synthase b (PDX5PSb)
   2-Amino-3-oxo-4-phosphonooxybutyrate + H+ → 3-Amino-2-oxopropyl phosphate + CO2  (cytosol)

21. Pyrodoxine-5-phosphate synthase c (PDX5PSc)
   3-Amino-2-oxopropyl phosphate + 1-deoxy-D-xylulose 5-phosphate ⇌ 2 H2O + H+ + Pyridoxine 5'-phosphate + Phosphate  (cytosol)
   Genes: OLAFBI_03759

22. Tryptophan synthase (TRPS3_1)
   C'-(3-Indolyl)-glycerol 3-phosphate → Glyceraldehyde 3-phosphate + Indole  (cytosol)
   Genes: OLAFBI_01882

23. Tryptophan synthase (TRPS2_1)
   Indole + L-Serine ⇌ H2O + L-Tryptophan  (cytosol)
   Genes: OLAFBI_01882

Genes: OLAFBI_00616, OLAFBI_04091, OLAFBI_00207, OLAFBI_03384, OLAFBI_03683, OLAFBI_01877, OLAFBI_04547, OLAFBI_00420, OLAFBI_04502, OLAFBI_02722, OLAFBI_00698, OLAFBI_02737, OLAFBI_03759, OLAFBI_01882